# Pyrimidine metabolism - Xanthomonas oryzae pv. oryzae KACC 10331
KEGG pathway xoo00240
Organism: Xanthomonas oryzae pv. oryzae KACC 10331 (Prokaryotes > Bacteria > other Gammaproteobacteria > Xanthomonas)
Derived from the reference map by orthology, which does not show that the pathway is active here.
Class: Metabolism > Nucleotide metabolism

Pyrimidine deoxyribonucleotide biosynthesis, UDP => dTTP (module M00938, complete in this genome):
1) UDP => dUDP. dUDP + Thioredoxin disulfide + H2O <=> Thioredoxin + UDP (R02018, EC 1.17.4.1). Catalysed by ribonucleoside-diphosphate reductase alpha chain: nrdA (XOO0474); ribonucleoside-diphosphate reductase beta chain: nrdB (XOO0475).
2) dUDP <=> dUTP. ATP + dUDP <=> ADP + dUTP (R02331, EC 2.7.4.6). Catalysed by nucleoside-diphosphate kinase: ndk (XOO2535).
3) dUTP => dUMP. dUTP + H2O <=> dUMP + Diphosphate (R02100, EC 3.6.1.23). Catalysed by dUTP diphosphatase: dut (XOO0497).
4) dUMP => dTMP. dUMP + 5,10-Methylenetetrahydrofolate <=> Dihydrofolate + dTMP (R02101, EC 2.1.1.45). Catalysed by thymidylate synthase: thyA (XOO3752).
5) dTMP => dTDP. ATP + dTMP <=> ADP + dTDP (R02094, EC 2.7.4.9). Catalysed by dTMP kinase: tmk (XOO0431).
6) dTDP <=> dTTP. ATP + dTDP <=> ADP + dTTP (R02093, EC 2.7.4.6). Catalysed by nucleoside-diphosphate kinase: ndk.

Pyrimidine ribonucleotide biosynthesis, UMP => UDP/UTP,CDP/CTP (module M00052, complete in this genome):
1) UMP <=> UDP. ATP + UMP <=> ADP + UDP (R00158, EC 2.7.4.22). Catalysed by uridylate kinase: pyrH (XOO1974).
2) UDP <=> UTP. ATP + UDP <=> ADP + UTP (R00156, EC 2.7.4.6). Catalysed by nucleoside-diphosphate kinase: ndk.
3) UTP => CTP. ATP + UTP + Ammonia <=> ADP + Orthophosphate + CTP (R00571, EC 6.3.4.2). Catalysed by CTP synthase: pyrG (XOO2967). Alternatively: ATP + UTP + L-Glutamine + H2O <=> ADP + Orthophosphate + CTP + L-Glutamate (R00573, EC 6.3.4.2). Catalysed by CTP synthase: pyrG.
4) CTP <=> CDP. ATP + CDP <=> ADP + CTP (R00570, EC 2.7.4.6). Catalysed by nucleoside-diphosphate kinase: ndk.

Deoxyribonucleotide biosynthesis, ADP/GDP/CDP/UDP => dATP/dGTP/dCTP/dUTP (module M00053, complete in this genome):
1) ADP => dADP. dADP + Thioredoxin disulfide + H2O <=> Thioredoxin + ADP (R02017, EC 1.17.4.1). Catalysed by ribonucleoside-diphosphate reductase alpha chain: nrdA; ribonucleoside-diphosphate reductase beta chain: nrdB.
2) dADP => dATP. ATP + dADP <=> ADP + dATP (R01137, EC 2.7.4.6). Catalysed by nucleoside-diphosphate kinase: ndk.
3) New starting compound: GDP => dGDP. dGDP + Thioredoxin disulfide + H2O <=> GDP + Thioredoxin (R02019, EC 1.17.4.1). Catalysed by ribonucleoside-diphosphate reductase alpha chain: nrdA; ribonucleoside-diphosphate reductase beta chain: nrdB.
4) dGDP => dGTP. ATP + dGDP <=> ADP + dGTP (R01857, EC 2.7.4.6). Catalysed by nucleoside-diphosphate kinase: ndk.
5) New starting compound: CDP => dCDP. dCDP + Thioredoxin disulfide + H2O <=> Thioredoxin + CDP (R02024, EC 1.17.4.1). Catalysed by ribonucleoside-diphosphate reductase alpha chain: nrdA; ribonucleoside-diphosphate reductase beta chain: nrdB.
6) dCDP <=> dCTP. ATP + dCDP <=> ADP + dCTP (R02326, EC 2.7.4.6). Catalysed by nucleoside-diphosphate kinase: ndk.
7) New starting compound: UDP => dUDP. Reaction R02018 (nrdA, nrdB), as in step 1 of module M00938.
8) dUDP <=> dUTP. Reaction R02331 (ndk), as in step 2 of module M00938.

De novo pyrimidine biosynthesis, glutamine (+ PRPP) => UMP (module M00051, partly present):
1) L-Glutamine => Carbamoyl phosphate. 2 ATP + L-Glutamine + HCO3- + H2O <=> 2 ADP + Orthophosphate + L-Glutamate + Carbamoyl phosphate (R00575, EC 6.3.5.5). Catalysed by carbamoyl-phosphate synthase large subunit: carB (XOO2887); carbamoyl-phosphate synthase small subunit: carA (XOO2888).
2) Carbamoyl phosphate => N-Carbamoyl-L-aspartate. Carbamoyl phosphate + L-Aspartate <=> Orthophosphate + N-Carbamoyl-L-aspartate (R01397, EC 2.1.3.2). Catalysed by aspartate carbamoyltransferase catalytic subunit: pyrB (XOO1427).
3) N-Carbamoyl-L-aspartate <=> (S)-Dihydroorotate. (S)-Dihydroorotate + H2O <=> N-Carbamoyl-L-aspartate (R01993, EC 3.5.2.3). Catalysed by dihydroorotase: pyrC (XOO2683).
4) (S)-Dihydroorotate <=> Orotate. (S)-Dihydroorotate + Quinone <=> Orotate + Hydroquinone (R01868, EC 1.3.5.2). Catalysed by dihydroorotate dehydrogenase: pyrD (XOO2237).
5) Orotate + 5-Phospho-alpha-D-ribose 1-diphosphate <=> Orotidine 5'-phosphate. Orotidine 5'-phosphate + Diphosphate <=> Orotate + 5-Phospho-alpha-D-ribose 1-diphosphate (R01870, EC 2.4.2.10). Catalysed by orotate phosphoribosyltransferase: pyrE (XOO0508).
6) Orotidine 5'-phosphate => UMP. Orotidine 5'-phosphate <=> UMP + CO2 (R00965, EC 4.1.1.23). Catalysed by orotidine-5'-phosphate decarboxylase: pyrF (XOO0247).

Further reactions:
  3-Oxopropanoate => 3-Hydroxypropanoate. 3-Hydroxypropanoate + NADP+ <=> 3-Oxopropanoate + NADPH + H+ (R09289, EC 1.1.1.-). Catalysed by 3-hydroxypropanoate dehydrogenase: NfnB (XOO4267).
  Uracil => UMP. UMP + Diphosphate <=> Uracil + 5-Phospho-alpha-D-ribose 1-diphosphate (R00966, EC 2.4.2.9). Catalysed by uracil phosphoribosyltransferase: upp (XOO2501).
  UMP => Uridine. UMP + H2O <=> Uridine + Orthophosphate (R00963, EC 3.1.3.5). Catalysed by 5'-nucleotidase: XOO4323, XOO2434; 5'/3'-nucleotidase: surE (XOO2956).
  UMP => Uracil. UMP + H2O <=> Uracil + D-Ribose 5-phosphate (R12955, EC 3.2.2.10). Catalysed by pyrimidine/purine-5'-nucleotide nucleosidase: XOO3203.
  dUMP => dUDP. ATP + dUMP <=> ADP + dUDP (R02098, EC 2.7.4.9). Catalysed by dTMP kinase: tmk.
  dUMP => Deoxyuridine. dUMP + H2O <=> Deoxyuridine + Orthophosphate (R02102, EC 3.1.3.5). Catalysed by 5'-nucleotidase: XOO4323, XOO2434; 5'/3'-nucleotidase: surE.
  Deoxyuridine => dUMP. ATP + Deoxyuridine <=> ADP + dUMP (R02099, EC 2.7.1.21). Catalysed by thymidine kinase: tdk (XOO0241).
  dTMP => Thymidine. dTMP + H2O <=> Thymidine + Orthophosphate (R01569, EC 3.1.3.5). Catalysed by 5'-nucleotidase: XOO4323, XOO2434; 5'/3'-nucleotidase: surE.
  Thymidine => dTMP. ATP + Thymidine <=> ADP + dTMP (R01567, EC 2.7.1.21). Catalysed by thymidine kinase: tdk.
  dTMP => Thymine. dTMP + H2O <=> Thymine + 2-Deoxy-D-ribose 1-phosphate (R12956, EC 3.2.2.10). Catalysed by pyrimidine/purine-5'-nucleotide nucleosidase: XOO3203.
  dTTP => dTMP. dTTP + H2O <=> dTMP + Diphosphate (R11323, EC 3.6.1.9, 3.6.1.-). Catalysed by nucleoside triphosphate diphosphatase: XOO1790; nucleoside triphosphate pyrophosphatase: XOO3316.
  UTP => UMP. UTP + H2O <=> UMP + Diphosphate (R00662, EC 3.6.1.9, 3.6.1.-). Catalysed by nucleoside triphosphate diphosphatase: XOO1790; nucleoside triphosphate pyrophosphatase: XOO3316; UTP pyrophosphatase: XOO1884.
  CTP => CMP. CTP + H2O <=> CMP + Diphosphate (R00515, EC 3.6.1.9, 3.6.1.-). Catalysed by nucleoside triphosphate diphosphatase: XOO1790; nucleoside triphosphate pyrophosphatase: XOO3316.
  CMP => Cytosine. CMP + H2O <=> Cytosine + D-Ribose 5-phosphate (R00510, EC 3.2.2.10). Catalysed by pyrimidine/purine-5'-nucleotide nucleosidase: XOO3203.
  Cytosine => Uracil. Cytosine + H2O <=> Uracil + Ammonia (R00974, EC 3.5.4.1). Catalysed by cytosine/creatinine deaminase: codA (XOO3979).
  CMP => Cytidine. CMP + H2O <=> Cytidine + Orthophosphate (R00511, EC 3.1.3.5). Catalysed by 5'-nucleotidase: XOO4323, XOO2434; 5'/3'-nucleotidase: surE.
  CMP <=> CDP. ATP + CMP <=> ADP + CDP (R00512, EC 2.7.4.25). Catalysed by CMP/dCMP kinase: cmk (XOO2179).
  dCMP => Deoxycytidine. dCMP + H2O <=> Deoxycytidine + Orthophosphate (R01664, EC 3.1.3.5). Catalysed by 5'-nucleotidase: XOO4323, XOO2434; 5'/3'-nucleotidase: surE.
  dCMP <=> dCDP. ATP + dCMP <=> ADP + dCDP (R01665, EC 2.7.4.25). Catalysed by CMP/dCMP kinase: cmk.
  2'-Deoxy-5-hydroxymethylcytidine-5'-diphosphate => 2'-Deoxy-5-hydroxymethylcytidine-5'-triphosphate. 2'-Deoxy-5-hydroxymethylcytidine-5'-diphosphate + ATP <=> 2'-Deoxy-5-hydroxymethylcytidine-5'-triphosphate + ADP (R00139, EC 2.7.4.6). Catalysed by nucleoside-diphosphate kinase: ndk.
  dCTP => dUTP. dCTP + H2O <=> dUTP + Ammonia (R02325, EC 3.5.4.13). Catalysed by dCTP deaminase: dcd (XOO3278).
  5-Methylcytosine => Thymine. 5-Methylcytosine + H2O <=> Thymine + Ammonia (R01411, EC 3.5.4.1). Catalysed by cytosine/creatinine deaminase: codA.
  3'-UMP => Uridine. 3'-UMP + H2O <=> Uridine + Orthophosphate (R01877, EC 3.1.3.6). Catalysed by 5'/3'-nucleotidase: surE.
  3'-CMP => Cytidine. 3'-CMP + H2O <=> Cytidine + Orthophosphate (R02370, EC 3.1.3.6). Catalysed by 5'/3'-nucleotidase: surE.

Compounds on the reference map, across all species:
UDP; DNA; RNA; CMP; CTP; L-Glutamine; UTP; Urea; beta-Alanine; UMP; Uracil; CDP; 5-Phospho-alpha-D-ribose 1-diphosphate; Carbamoyl phosphate; Thymine; Thymidine; 3-Oxopropanoate; dCMP; Orotate; Uridine; (S)-Dihydroorotate; dTDP; dTMP; dUMP; Cytosine; Malonate; 5,6-Dihydrouracil; N-Carbamoyl-L-aspartate; dCTP; dTTP; dUTP; Cytidine; Deoxyuridine; 2-Deoxy-D-ribose 1-phosphate; dCDP; Barbiturate; Deoxycytidine; 3-Hydroxypropanoate; Orotidine 5'-phosphate; Pseudouridine 5'-phosphate; (R)-3-Amino-2-methylpropanoate; dUDP; 3'-UMP; Carbamate; Pseudouridine; Methylmalonate; 2',3'-Cyclic CMP; 2',3'-Cyclic UMP; 5-Methylcytosine; 3-Ureidopropionate; 5-Hydroxymethyldeoxycytidylate; 5-Methylbarbiturate; 3'-CMP; P1,P4-Bis(5'-uridyl) tetraphosphate; 2'-Deoxy-5-hydroxymethylcytidine-5'-diphosphate; 2'-Deoxy-5-hydroxymethylcytidine-5'-triphosphate; 3-Oxo-3-ureidopropanoate; (Z)-3-Ureidoacrylate peracid; (Z)-3-Peroxyaminoacrylate; Aminoacrylate; Ureidoacrylate; 3-Oxo-3-ureidoisobutyrate; (R)-5,6-Dihydrothymine; (R)-3-Ureidoisobutyrate

Modules complete in this genome:
  Pyrimidine ribonucleotide biosynthesis, UMP => UDP/UTP,CDP/CTP (M00052)
  Deoxyribonucleotide biosynthesis, ADP/GDP/CDP/UDP => dATP/dGTP/dCTP/dUTP (M00053)
  Pyrimidine deoxyribonucleotide biosynthesis, UDP => dTTP (M00938)

Related pathways:
  Pentose phosphate pathway; Arginine biosynthesis; Alanine, aspartate and glutamate metabolism; Valine, leucine and isoleucine degradation; beta-Alanine metabolism
